phaeogem Ectocarpus sp6 SP: inosine-5'-phosphate biosynthesis II
Organism: Ectocarpus
5 reactions and 6 genes.

1. 1-(5-Phospho-D-ribosyl)-5-amino-4-imidazolecarboxylate carboxy-lyase (AIRCARBOXY-RXN)
   5-amino-1-(5-phospho-D-ribosyl)imidazole-4-carboxylate + 2 H+ <-> 5-amino-1-(5-phospho-β-D-ribosyl)imidazole + CO2  (cytosol)
   Genes: Ecto_sp6_S_contig25_7755_1

2. IMP 1,2-hydrolase (decyclizing) (IMPCYCLOHYDROLASE-RXN)
   IMP + H2O <-> 5-formamido-1-(5-phospho-D-ribosyl)-imidazole-4-carboxamide  (cytosol)
   Genes: Ecto_sp6_S_contig76_16657_1

3. 10-Formyltetrahydrofolate:5'-phosphoribosyl-5-amino-4- (AICARTRANSFORM-RXN)
   an N10-formyltetrahydrofolate + 5-amino-1-(5-phospho-D-ribosyl)imidazole-4-carboxamide <-> a tetrahydrofolate + 5-formamido-1-(5-phospho-D-ribosyl)-imidazole-4-carboxamide  (cytosol)
   Genes: Ecto_sp6_S_contig76_16657_1

4. 1-(5-Phosphoribosyl)-5-amino-4-carboxyimidazole:L-aspartate ligase (SAICARSYN-RXN)
   ATP + 5-amino-1-(5-phospho-D-ribosyl)imidazole-4-carboxylate + L-aspartate -> H+ + ADP + phosphate + 5'-phosphoribosyl-4-(N-succinocarboxamide)-5-aminoimidazole  (cytosol)
   Genes: (Ecto_sp6_S_contig25_7755_1) or (Ecto_sp6_S_contig102_866_1)

5. 1-(5'-Phosphoribosyl)-5-amino-4-(N-succinocarboxamide)-imidazole (AICARSYN-RXN)
   5'-phosphoribosyl-4-(N-succinocarboxamide)-5-aminoimidazole -> fumarate + 5-amino-1-(5-phospho-D-ribosyl)imidazole-4-carboxamide  (cytosol)
   Genes: (Ecto_sp6_S_contig129_2601_1) or (Ecto_sp6_S_contig100_738_1) or (Ecto_sp6_S_contig100_740_1)

Genes: Ecto_sp6_S_contig129_2601_1, Ecto_sp6_S_contig100_738_1, Ecto_sp6_S_contig100_740_1, Ecto_sp6_S_contig76_16657_1, Ecto_sp6_S_contig25_7755_1, Ecto_sp6_S_contig102_866_1